Path2Models BMID000000141041: Glyoxylate and dicarboxylate metabolism
Organism: Scheffersomyces stipitis (strain ATCC 58785 / CBS 6054 / NBRC 10063 / NRRL Y-11545)
18 reactions and 25 genes.
The model assigns no subsystems; reactions are grouped by the KEGG pathway of their KEGG reaction, so a group may be only a fragment of its pathway. Arrows are two-way because the pipeline did not curate directions.

- H2O + cis-aconitate(3-) <-> isocitrate(3-) in the intracellular. isocitrate hydro-lyase (cis-aconitate-forming) (EC 4.2.1.3), encoded by ACO1 [PICST_85181] or ACO2 [PICST_90724].
- isocitrate(3-) <-> succinate(2-) + glyoxylate in the intracellular. isocitrate glyoxylate-lyase (succinate-forming) (EC 4.1.3.1), encoded by ICL1 [PICST_62080].
- L-serine + glyoxylate <-> glycine + 3-hydroxypyruvate in the intracellular. L-Serine:glyoxylate aminotransferase (EC 2.6.1.45), encoded by PICST_44075 or SHM2 [PICST_67292] or SHM1 [PICST_78806].
- (6R)-5,10-methylenetetrahydrofolate + H2O + glycine <-> L-serine + (6S)-5,6,7,8-tetrahydrofolate in the intracellular. 5,10-Methylenetetrahydrofolate:glycine hydroxymethyltransferase (EC 2.1.2.1), encoded by SHM2 [PICST_67292] or SHM1 [PICST_78806] or GCV1 [PICST_83560].
- glycine + (6S)-5,6,7,8-tetrahydrofolate + NAD(+) <-> NADH(2-) + CO(2) + NH4(+) + (6R)-5,10-methylenetetrahydrofolate in the intracellular. glycine synthase (EC 1.4.4.2, 1.8.1.4, 2.1.2.10), encoded by GCV3 [PICST_75530] or GCV1 [PICST_83560].
- formate + NAD(+) <-> NADH(2-) + CO(2) in the intracellular. Formate:NAD+ oxidoreductase (EC 1.2.1.2), encoded by FDH1.2 [PICST_33765] or FOC1 [PICST_47526] or FDH1.1 [PICST_91526].
- H(+) + NADH(2-) + oxaloacetate <-> NAD(+) + (S)-malate in the intracellular. (S)-malate:NAD+ oxidoreductase (EC 1.1.1.299, 1.1.1.37, 1.1.1.38), encoded by MDH1 [PICST_40132] or MDH1-1 [PICST_66451] or MDH1-3 [PICST_78343].
- H2O + acetyl-CoA(4-) + glyoxylate <-> H(+) + CoA + (S)-malate in the intracellular. acetyl-CoA:glyoxylate C-acetyltransferase (thioester-hydrolysing, carboxymethyl-forming) (EC 2.3.3.9, 4.1.3.2), encoded by MLS1 [PICST_53620] or MLS1.2 [PICST_90814].
- H(+) + L-glutamine zwitterion + ADP + phosphate <-> NH4(+) + ATP + L-glutamate in the intracellular. L-Glutamate:ammonia ligase (ADP-forming) (EC 6.3.1.2), encoded by GLN1 [PICST_68474].
- 2-oxoglutarate + glycine <-> glyoxylate + L-glutamate in the intracellular. Glycine:2-oxoglutarate aminotransferase (EC 2.6.1.4, 2.6.1.44), encoded by PICST_44075 or DAO1 [PICST_57912].
- formamide + H2O <-> NH4(+) + formate in the intracellular. Formamide amidohydrolase (EC 3.5.1.49), encoded by FRM1 [PICST_28914].
- H(+) + L-kynurenine zwitterion + formate <-> N-formyl-L-kynurenine zwitterion + H2O in the intracellular. N-Formyl-L-kynurenine amidohydrolase (EC 3.5.1.9), encoded by PICST_66527.
- H2O + cis-aconitate(3-) <-> citrate in the intracellular. citrate hydro-lyase (cis-aconitate-forming) (EC 4.2.1.3, 4.2.1.4), encoded by ACO1 [PICST_85181] or ACO2 [PICST_90724].
- H2O + acetyl-CoA(4-) + oxaloacetate <-> H(+) + CoA + citrate in the intracellular. acetyl-CoA:oxaloacetate C-acetyltransferase (thioester-hydrolysing) (EC 2.3.3.1, 2.3.3.3, 4.1.3.7), encoded by CIT1 [PICST_85554].
- CoA + acetoacetyl-CoA(4-) <-> 2 acetyl-CoA(4-) in the intracellular. Acetyl-CoA:acetyl-CoA C-acetyltransferase (EC 2.3.1.16, 2.3.1.9), encoded by ERG10 [PICST_31707].
- H(+) + 3-phospho-D-glycerate + ADP <-> D-glycerate + ATP in the intracellular. ATP:(R)-glycerate 3-phosphotransferase (EC 2.7.1.31), encoded by PICST_38956.
- 2 H(+) + 3-phospho-D-glycerate + 2-phosphonatoglycolate(3-) <-> D-ribulose 1,5-bisphosphate(4-) + dioxygen in the intracellular. D-Ribulose 1,5-bisphosphate oxygenase (EC 4.1.1.-, 4.1.1.39), encoded by DLH1 [PICST_78962].
- 2 H2O + dioxygen <-> 2 hydrogen peroxide in the intracellular. hydrogen-peroxide:hydrogen-peroxide oxidoreductase (EC 1.11.1.21, 1.11.1.6), encoded by CAT1 [PICST_40324].